One subsystem of AGORA 1.03 Schlesneria paludicola DSM 18645, a genome-scale metabolic model of Schlesneria paludicola DSM 18645: 8 reactions and 6 genes.

1. 4-amino-5-hydroxymethyl-2-methylpyrimidine synthetase
   5-amino-1-(5-phospho-D-ribosyl)imidazole + H2O -> 4-Amino-5-hydroxymethyl-2-methylpyrimidine + glycolaldehyde + 0.5 O2 + phosphate  (cytosol)
   Genes: g.24393.CDS.1231

2. 4-amino-2-methyl-5-phosphomethylpyrimidine synthetase
   5-amino-1-(5-phospho-D-ribosyl)imidazole + H2O + NAD+ -> 4-Amino-2-methyl-5-phosphomethylpyrimidine + 2 Formate + 3 H+ + NADH  (cytosol)
   Genes: 1123242.3.peg.1314

3. Glycine oxidase
   Glycine + O2 -> Hydrogen peroxide + Iminoglycine  (cytosol)
   Genes: g.24393.CDS.6728

4. GLYO1
   Glycine + H2O + O2 -> glyoxylate + Hydrogen peroxide + Ammonium  (cytosol)
   Genes: g.24393.CDS.6728

5. thiazole phosphate synthesis
   ATP + L-cysteine + 1-deoxy-D-xylulose 5-phosphate + L-tyrosine -> 4-Hydroxy-benzyl alcohol + 4-Methyl-5-(2-phosphoethyl)-thiazole + L-alanine + AMP + CO2 + H2O + H+ + Diphosphate  (cytosol)
   Genes: 1123242.3.peg.2107

6. thiamine-phosphate diphosphorylase, EC 2.5.1.3
   2-Methyl-4-amino-5-hydroxymethylpyrimidine diphosphate + 4-Methyl-5-(2-phosphoethyl)-thiazole + H+ -> Diphosphate + Thiamin monophosphate  (cytosol)
   Genes: 1123242.3.peg.7653

7. thiamine-phosphate kinase, EC 2.7.4.16
   ATP + Thiamin monophosphate -> ADP + Thiamine diphosphate  (cytosol)
   Genes: g.24393.CDS.2755

8. thiamine kinase, EC 2.7.1.89
   ATP + Thiamin -> ADP + H+ + Thiamin monophosphate  (cytosol)

Subsystem: Thiamine metabolism